Chloroalkane and chloroalkene degradation in an organism or community that the file does not name
Subsystem of buteonis_gcf (tomstoten/bionetwork_project), a genome-scale metabolic model of an organism or community that the file does not name. It holds 5 reactions.
The model file names no subsystems; reactions are grouped by the subsystem or pathway that their identifiers have in BiGG, VMH, KEGG or MetaCyc, so a group may be only a fragment of its pathway.

reaction | equation | compartment | EC | gene rule | PMID
R09158 | Trichloroacetate => CO2 | cytosol | - | - | -
R09157 | 2 H2O + Trichloroacetate <=> Oxalate + 4 H+ + 3 Cl- | cytosol | 3.8.1.- | - | -
toluene dioxygenase | TCE + 2 H2O <=> Formate + 3 Cl- | cytosol | 1.14.12.11 | - | -
R09141 | NADH + O2 + H+ + TCE => TCE epoxide + H2O + NAD | cytosol | 1.14.13.- | - | -
R09144 | TCE epoxide => Glyoxalate | cytosol | - | - | -